1196181.4 (emmamglass/PATHGENN): Glycerophospholipid metabolism
Organism: Listeria monocytogenes serotype 1/2a str. 04-5457
16 reactions and 20 genes.
The model file names no subsystems; reactions are grouped by the subsystem or pathway that their identifiers have in BiGG, VMH, KEGG or MetaCyc, so a group may be only a fragment of its pathway.
Identifiers like euz:DVS28_a5011 are KEGG genes, often of other species, which seem to stand in for this genome's matching genes.

- Glycerophosphoethanolamine + H2O => Aminoethanol + H+ + Glycerol-3-phosphate in the cytosol. Glycerophosphodiester phosphodiesterase (Glycerophosphoethanolamine) (EC 3.1.4.2, 3.1.4.46), encoded by euz:DVS28_a5011 or lmn:LM5578_1430 or lmn:LM5578_0644 or bcf:bcf_13095.
- CTP + Glycerol-3-phosphate <=> CDPglycerol + PPi in the cytosol. CTP:sn-glycerol-3-phosphate cytidylyltransferase (EC 2.7.7.39), encoded by lmo:lmo1089.
- Glycerol-3-phosphate + Geranylgeranyl diphosphate => sn-3-O-(Geranylgeranyl)glycerol 1-phosphate + PPi + H+ in the cytosol. Geranylgeranyl Diphosphate:Sn-Glyceryl Phosphate Geranylgeranyltransferase (EC 2.5.1.41), encoded by mez:Mtc_2486.
- FAD + Glycerol-3-phosphate <=> FADH2 + Glycerone-phosphate in the cytosol. RXN-6841 (EC 1.1.5.3, 1.1.99.5), encoded by lmo:lmo1293.
- NAD + Glycerol-3-phosphate <=> NADH + H+ + Glycerone-phosphate in the cytosol. 1.1.1.8-RXN (EC 1.1.1.94), encoded by lmo:lmo1936.
- NADP + Glycerol-3-phosphate <=> NADPH + H+ + Glycerone-phosphate in the cytosol. Glycerol-3-Phosphate Dehydrogenase (Nad(P)+)-(Nadp) (EC 1.1.1.94), encoded by lmo:lmo1936.
- Phosphatidylglycerol + H2O <=> H+ + Glycerol-3-phosphate + 1,2-Diacyl-sn-glycerol in the cytosol. Phosphatidylglycerol cholinephosphohydrolase (EC 3.1.4.3), encoded by lmn:LM5578_2813.
- Glycerol-3-phosphate + CDP-diacylglycerol <=> CMP + H+ + Phosphatidylglycerophosphate in the cytosol. CDPdiacylglycerol:sn-glycerol-3-phosphate 3-phosphatidyltransferase (EC 2.7.8.5), encoded by lmo:lmo1396.
- Phosphatidylglycerophosphate + H2O <=> Phosphate + Phosphatidylglycerol in the cytosol. Phosphatidylglycerophosphate phosphohydrolase (EC 3.1.3.27), encoded by bpu:BPUM_2891.
- 2 Phosphatidylglycerol <=> Glycerol + Cardiolipin in the cytosol. cardiolipin synthase (EC 2.7.8.-), encoded by xph:XppCFBP6546_13635 or lmo:lmo2503 or lmn:LM5578_3015 or anr:Ana3638_18280.
- Phosphatidylethanolamine + H2O <=> Phosphoethanolamine + H+ + 1,2-Diacyl-sn-glycerol in the cytosol. Phosphatidylethanolamine Ethanolaminephosphohydrolase (EC 3.1.4.3), encoded by lmn:LM5578_2813.
- Aminoethanol => NH3 + Acetaldehyde in the cytosol. Ethanolamine Ammonia-Lyase (Acetaldehyde-Forming) (EC 4.3.1.7), encoded by lmo:lmo1175 or lmn:LM5578_1247 or lmo:lmo1176.
- H2O + Phosphatidylethanolamine <=> H+ + Aminoethanol + 1,2-diacyl-sn-glycerol 3-phosphate in the cytosol. Phosphatidylethanolamine phosphatidohydrolase (EC 3.1.4.4), encoded by pprf:DPRO_1097.
- CTP + 1,2-diacyl-sn-glycerol 3-phosphate <=> CDP-diacylglycerol + PPi in the cytosol. CTP:phosphatidate cytidyltransferase (EC 2.7.7.41), encoded by lmo:lmo1316.
- Lecithin + H2O <=> H+ + Choline + 1,2-diacyl-sn-glycerol 3-phosphate in the cytosol. Phosphatidylcholine phosphatidohydrolase (EC 3.1.4.4), encoded by pprf:DPRO_1097.
- Glycerophosphocholine + H2O => Choline + H+ + Glycerol-3-phosphate in the cytosol. Sn-Glycero-3-Phosphocholine Glycerophosphohydrolase (EC 3.1.4.2, 3.1.4.46), encoded by euz:DVS28_a5011 or lmn:LM5578_1430 or lmn:LM5578_0644 or bcf:bcf_13095.